Fatty acid biosynthesis in Vibrio parahaemolyticus BB22OP
Subsystem of Path2Models BMID000000142183, a genome-scale metabolic model of Vibrio parahaemolyticus BB22OP. It holds 29 reactions and 23 genes.
The model assigns no subsystems; reactions are grouped by the KEGG pathway of their KEGG reaction, so a group may be only a fragment of its pathway. Arrows are two-way because the pipeline did not curate directions.

1. R07764, EC 4.2.1.134
   H2O + (2E)-Octadecenoyl-[acp] <-> 3-Hydroxyoctadecanoyl-[acp]  (intracellular)
   Genes: VPBB_2123

2. R07763, EC 1.1.1.100
   H(+) + 3-Oxostearoyl-[acp] + NADPH <-> 3-Hydroxyoctadecanoyl-[acp] + NADP(+)  (intracellular)
   Genes: VPBB_0841 or VPBB_1888 or VPBB_A0572 or VPBB_A1020 or VPBB_A1186

3. (3R)-3-Hydroxypalmitoyl-[acyl-carrier-protein]:NADP+ oxidoreductase, EC 1.1.1.100, 2.3.1.85, 2.3.1.86
   H(+) + 3-oxopalmitoyl-[acyl-carrier protein] + NADPH <-> (3R)-3-Hydroxypalmitoyl-[acyl-carrier protein] + NADP(+)  (intracellular)
   Genes: VPBB_0841 or VPBB_1888 or VPBB_A0572 or VPBB_A1020 or VPBB_A1186

4. (3R)-3-Hydroxypalmitoyl-[acyl-carrier-protein] hydro-lyase, EC 2.3.1.85, 2.3.1.86, 4.2.1.59, 4.2.1.61
   H2O + trans-Hexadec-2-enoyl-[acp] <-> (3R)-3-Hydroxypalmitoyl-[acyl-carrier protein]  (intracellular)
   Genes: VPBB_1456 or VPBB_2123

5. (3R)-3-Hydroxytetradecanoyl-[acyl-carrier-protein]:NADP+ oxidoreductase, EC 1.1.1.100, 2.3.1.85, 2.3.1.86
   H(+) + 3-Oxotetradecanoyl-[acp] + NADPH <-> (3R)-3-Hydroxytetradecanoyl-[acyl-carrier protein] + NADP(+)  (intracellular)
   Genes: VPBB_0841 or VPBB_1888 or VPBB_A0572 or VPBB_A1020 or VPBB_A1186

6. (3R)-3-Hydroxypalmitoyl-[acyl-carrier-protein] hydro-lyase, EC 2.3.1.85, 2.3.1.86, 4.2.1.59, 4.2.1.61
   H2O + trans-Tetradec-2-enoyl-[acp] <-> (3R)-3-Hydroxytetradecanoyl-[acyl-carrier protein]  (intracellular)
   Genes: VPBB_1456 or VPBB_2123

7. (3R)-3-Hydroxydodecanoyl-[acyl-carrier-protein]:NADP+ oxidoreductase, EC 1.1.1.100, 2.3.1.85, 2.3.1.86
   H(+) + 3-Oxododecanoyl-[acp] + NADPH <-> (R)-3-Hydroxydodecanoyl-[acp] + NADP(+)  (intracellular)
   Genes: VPBB_0841 or VPBB_1888 or VPBB_A0572 or VPBB_A1020 or VPBB_A1186

8. (3R)-3-Hydroxybutanoyl-[acyl-carrier-protein] hydro-lyase, EC 2.3.1.85, 2.3.1.86, 4.2.1.58, 4.2.1.59, 4.2.1.60, 4.2.1.61
   H2O + trans-Dodec-2-enoyl-[acp] <-> (R)-3-Hydroxydodecanoyl-[acp]  (intracellular)
   Genes: VPBB_1456 or VPBB_2123

9. (3R)-3-Hydroxydecanoyl-[acyl-carrier-protein]:NADP+ oxidoreductase, EC 1.1.1.100, 2.3.1.85, 2.3.1.86
   H(+) + 3-Oxodecanoyl-[acp] + NADPH <-> (3R)-3-Hydroxydecanoyl-[acyl-carrier protein] + NADP(+)  (intracellular)
   Genes: VPBB_0841 or VPBB_1888 or VPBB_A0572 or VPBB_A1020 or VPBB_A1186

10. (3R)-3-Hydroxybutanoyl-[acyl-carrier-protein] hydro-lyase, EC 2.3.1.85, 2.3.1.86, 4.2.1.58, 4.2.1.59, 4.2.1.60, 4.2.1.61
   H2O + trans-Dec-2-enoyl-[acp] <-> (3R)-3-Hydroxydecanoyl-[acyl-carrier protein]  (intracellular)
   Genes: VPBB_1456 or VPBB_2123

11. (3R)-3-Hydroxyoctanoyl-[acyl-carrier-protein]:NADP+ oxidoreductase, EC 1.1.1.100, 2.3.1.85, 2.3.1.86
   H(+) + 3-Oxooctanoyl-[acp] + NADPH <-> (3R)-3-Hydroxyoctanoyl-[acyl-carrier protein] + NADP(+)  (intracellular)
   Genes: VPBB_0841 or VPBB_1888 or VPBB_A0572 or VPBB_A1020 or VPBB_A1186

12. (3R)-3-Hydroxybutanoyl-[acyl-carrier-protein] hydro-lyase, EC 2.3.1.85, 2.3.1.86, 4.2.1.58, 4.2.1.59, 4.2.1.61
   H2O + trans-Oct-2-enoyl-[acp] <-> (3R)-3-Hydroxyoctanoyl-[acyl-carrier protein]  (intracellular)
   Genes: VPBB_1456 or VPBB_2123

13. (3R)-3-Hydroxyhexanoyl-[acyl-carrier-protein]:NADP+ oxidoreductase, EC 1.1.1.100, 2.3.1.85, 2.3.1.86
   H(+) + 3-Oxohexanoyl-[acp] + NADPH <-> (R)-3-Hydroxyhexanoyl-[acp] + NADP(+)  (intracellular)
   Genes: VPBB_0841 or VPBB_1888 or VPBB_A0572 or VPBB_A1020 or VPBB_A1186

14. (3R)-3-Hydroxybutanoyl-[acyl-carrier-protein] hydro-lyase, EC 2.3.1.85, 2.3.1.86, 4.2.1.58, 4.2.1.59
   H2O + trans-Hex-2-enoyl-[acp] <-> (R)-3-Hydroxyhexanoyl-[acp]  (intracellular)
   Genes: VPBB_1456 or VPBB_2123

15. (3R)-3-Hydroxybutanoyl-[acyl-carrier protein]:NADP+ oxidoreductase, EC 1.1.1.100, 2.3.1.85, 2.3.1.86
   H(+) + acetoacetyl-[acyl-carrier protein] + NADPH <-> NADP(+) + (3R)-3-Hydroxybutanoyl-[acyl-carrier protein]  (intracellular)
   Genes: VPBB_0841 or VPBB_1888 or VPBB_A0572 or VPBB_A1020 or VPBB_A1186

16. (3R)-3-Hydroxybutanoyl-[acyl-carrier-protein] hydro-lyase, EC 4.2.1.58, 4.2.1.59
   H2O + But-2-enoyl-[acyl-carrier protein] <-> (3R)-3-Hydroxybutanoyl-[acyl-carrier protein]  (intracellular)
   Genes: VPBB_1456 or VPBB_2123

17. acetyl-CoA:[acyl-carrier-protein] S-acetyltransferase, EC 2.3.1.179, 2.3.1.180, 2.3.1.38, 2.3.1.41, 2.3.1.85, 2.3.1.86
   CoA + acetyl-[acyl-carrier protein] <-> acetyl-CoA(4-) + holo-[acyl-carrier protein]  (intracellular)
   Genes: VPBB_1890 or VPBB_A0883

18. R07762, EC 2.3.1.179, 2.3.1.199, 2.3.1.41
   CO(2) + 3-Oxostearoyl-[acp] + holo-[acyl-carrier protein] <-> carboxyacetyl-[acyl-carrier protein] + palmitoyl-[acyl-carrier protein]  (intracellular)
   Genes: VPBB_0840 or VPBB_1886 or VPBB_0843 or VPBB_2013

19. Acyl-[acyl-carrier-protein]:malonyl-[acyl-carrier-protein] C-acyltransferase (decarboxylating), EC 2.3.1.179, 2.3.1.180, 2.3.1.41, 2.3.1.85, 2.3.1.86
   acetyl-[acyl-carrier protein] + carboxyacetyl-[acyl-carrier protein] <-> acetoacetyl-[acyl-carrier protein] + CO(2) + holo-[acyl-carrier protein]  (intracellular)
   Genes: VPBB_1890 or VPBB_A0883 or VPBB_0843 or VPBB_2013 or VPBB_0840 or VPBB_1886

20. Tetradecanoyl-[acyl-carrier protein]:malonyl-[acyl-carrier-protein] C-acyltransferase (decarboxylating), EC 2.3.1.179, 2.3.1.180, 2.3.1.41, 2.3.1.85, 2.3.1.86
   CO(2) + 3-oxopalmitoyl-[acyl-carrier protein] + holo-[acyl-carrier protein] <-> carboxyacetyl-[acyl-carrier protein] + myristoyl-[acyl-carrier protein]  (intracellular)
   Genes: VPBB_0840 or VPBB_1886 or VPBB_0843 or VPBB_2013

21. dodecanoyl-[acyl-carrier-protein]:malonyl-[acyl-carrier-protein] C-acyltransferase (decarboxylating), EC 2.3.1.179, 2.3.1.180, 2.3.1.41, 2.3.1.85, 2.3.1.86
   CO(2) + 3-Oxotetradecanoyl-[acp] + holo-[acyl-carrier protein] <-> carboxyacetyl-[acyl-carrier protein] + a dodecanoyl-[acp]  (intracellular)
   Genes: VPBB_0840 or VPBB_1886 or VPBB_0843 or VPBB_2013

22. Decanoyl-[acyl-carrier protein]:malonyl-[acyl-carrier-protein] C-acyltransferase (decarboxylating), EC 2.3.1.179, 2.3.1.180, 2.3.1.41, 2.3.1.85, 2.3.1.86
   CO(2) + 3-Oxododecanoyl-[acp] + holo-[acyl-carrier protein] <-> decanoyl-[acyl-carrier protein] + carboxyacetyl-[acyl-carrier protein]  (intracellular)
   Genes: VPBB_0840 or VPBB_1886 or VPBB_0843 or VPBB_2013

23. Octanoyl-[acyl-carrier protein]:malonyl-[acyl-carrier-protein] C-acyltransferase (decarboxylating), EC 2.3.1.179, 2.3.1.180, 2.3.1.41, 2.3.1.85, 2.3.1.86
   CO(2) + 3-Oxodecanoyl-[acp] + holo-[acyl-carrier protein] <-> carboxyacetyl-[acyl-carrier protein] + octanoyl-[acyl-carrier protein]  (intracellular)
   Genes: VPBB_0840 or VPBB_1886 or VPBB_0843 or VPBB_2013

24. hexanoyl-[acyl-carrier protein]:malonyl-[acyl-carrier-protein] C-acyltransferase (decarboxylating), EC 2.3.1.179, 2.3.1.180, 2.3.1.41, 2.3.1.85, 2.3.1.86
   CO(2) + 3-Oxooctanoyl-[acp] + holo-[acyl-carrier protein] <-> carboxyacetyl-[acyl-carrier protein] + Hexanoyl-[acp]  (intracellular)
   Genes: VPBB_0840 or VPBB_1886 or VPBB_0843 or VPBB_2013

25. butyryl-[acyl-carrier protein]:malonyl-[acyl-carrier-protein] C-acyltransferase (decarboxylating), EC 2.3.1.179, 2.3.1.180, 2.3.1.41, 2.3.1.85, 2.3.1.86
   CO(2) + 3-Oxohexanoyl-[acp] + holo-[acyl-carrier protein] <-> carboxyacetyl-[acyl-carrier protein] + Butyryl-[acp]  (intracellular)
   Genes: VPBB_0840 or VPBB_1886 or VPBB_0843 or VPBB_2013

26. Malonyl-CoA:[acyl-carrier-protein] S-malonyltransferase, EC 2.3.1.0, 2.3.1.39, 2.3.1.85, 2.3.1.86
   CoA + carboxyacetyl-[acyl-carrier protein] <-> malonyl-CoA(5-) + holo-[acyl-carrier protein]  (intracellular)
   Genes: VPBB_1889

27. Acetyl-CoA:carbon-dioxide ligase (ADP-forming), EC 6.4.1.2
   H(+) + malonyl-CoA(5-) + ADP + phosphate <-> acetyl-CoA(4-) + ATP + bicarbonate  (intracellular)
   Genes: VPBB_2008 or VPBB_2729 or VPBB_2730 or VPBB_A0735

28. Palmitate:CoA ligase (AMP-forming), EC 6.2.1.12, 6.2.1.3
   diphosphate(3-) + AMP + palmitoyl-CoA <-> palmitate + CoA + ATP  (intracellular)
   Genes: VPBB_0359 or VPBB_0824 or VPBB_1804 or VPBB_A1052

29. Acyl-[acyl-carrier-protein],hydrogen-donor:oxygen oxidoreductase, EC 1.14.19.2
   Oleoyl-[acyl-carrier protein] + 2 H2O + an oxidized electron acceptor <-> Octadecanoyl-[acyl-carrier protein] + AH2 + dioxygen  (intracellular)
   Genes: VPBB_A0651